Published model AraGEM: Terpenoid backbone biosynthesis
Organism: Arabidopsis thaliana
14 reactions and 21 genes.
The model file names no subsystems; reactions are grouped by the subsystem or pathway that their identifiers have in BiGG, VMH, KEGG or MetaCyc, so a group may be only a fragment of its pathway.

1. 3-hydroxy-3-methylglutaryl-CoA reductase 1 / HMG-CoA reductase 1 (HMG1)
   2 H+_c + 2 NADPH + (S)-3-Hydroxy-3-methylglutaryl-CoA => CoA_c + 2 NADP+ + (R)-Mevalonate  (cytosol)
   Genes: HMG1 or HMG2

2. mevalonate kinase
   ATP_c + (R)-Mevalonate => ADP_c + (R)-5-Phosphomevalonate  (cytosol)
   Genes: MK

3. GHMP kinase family protein
   ATP_c + (R)-5-Phosphomevalonate => ADP_c + (R)-5-Diphosphomevalonate  (cytosol)
   Genes: AT1G31910

4. mevalonate diphosphate decarboxylase (MVD1)
   ATP_c + (R)-5-Diphosphomevalonate => ADP_c + CO2_c + Isopentenyl diphosphate + Orthophosphate_c  (cytosol)
   Genes: MVD1 or AT3G54250

5. isopentenyl-diphosphate delta-isomerase II / isopentenyl diphosphate:dimethylallyl diphosphate isomerase II (IPP2)
   Isopentenyl diphosphate <=> Dimethylallyl diphosphate  (cytosol)
   Genes: IPP2 or IPP1

6. geranylgeranyl pyrophosphate synthase, putative / GGPP synthetase, putative / farnesyltranstransferase, putative
   Dimethylallyl diphosphate + Isopentenyl diphosphate => Geranyl diphosphate + Pyrophosphate_c  (cytosol)
   Genes: GGPS2 or GGPS1

7. geranylgeranyl pyrophosphate synthase, putative / GGPP synthetase, putative / farnesyltranstransferase, putative
   Geranyl diphosphate + Isopentenyl diphosphate => Pyrophosphate_c + trans,trans-Farnesyl diphosphate  (cytosol)
   Genes: GGPS2 or GGPS1

8. geranylgeranyl transferase type II beta subunit, putative / RAB geranylgeranyltransferase beta subunit, putative
   Isopentenyl diphosphate + trans,trans,cis-Geranylgeranyl diphosphate <=> Dehydrodolichol diphosphate + Pyrophosphate_c  (cytosol)
   Genes: SPS2 or ABC4 or SPS1 or COS1 or COX10

9. geranylgeranyl pyrophosphate synthase, putative / GGPP synthetase, putative / farnesyltranstransferase, putative
   Isopentenyl diphosphate + trans,trans-Farnesyl diphosphate => Geranylgeranyl diphosphate + Pyrophosphate_c  (cytosol)
   Genes: GGPS2 or GGPS1

10. geranylgeranyl reductase
   Geranylgeranyl diphosphate + 3 H+_c + 3 NADPH => 3 NADP+ + Phytyl diphosphate  (cytosol)
   Genes: AT1G74470

11. dehydrodolichyl diphosphate synthase / DEDOL-PP synthase (DPS)
   7 Isopentenyl diphosphate + trans,trans,cis-Geranylgeranyl diphosphate => 7 Pyrophosphate_c + di-trans,poly-cis-Undecaprenyl diphosphate  (cytosol)
   Genes: CPT or cPT4

12. 4-diphosphocytidyl-2-C-methyl-D-erythritol kinase (CMK) (CDPMEK)
   4-(Cytidine 5'-diphospho)-2-C-methyl-D-erythritol + ATP_c => 2-Phospho-4-(cytidine 5'-diphospho)-2-C-methyl-D-erythritol + ADP_c  (cytosol)
   Genes: CDPMEK

13. 1-deoxy-D-xylulose 5-phosphate reductoisomerase (DXR)
   1-Deoxy-D-xylulose 5-phosphate + H+_c + NADPH => 2-C-Methyl-D-erythritol 4-phosphate + NADP+  (cytosol)
   Genes: DXR

14. LytB family protein
   1-Hydroxy-2-methyl-2-butenyl 4-diphosphate + H+_c + NADPH => H2O_c + Isopentenyl diphosphate + NADP+  (cytosol)
   Genes: HDR

Genes: MVD1, AT3G54250, IPP2, IPP1, GGPS2, GGPS1, HMG1, HMG2, MK, AT1G31910, SPS2, ABC4, SPS1, COS1, COX10, CDPMEK, DXR, HDR, CPT, cPT4, AT1G74470